1870991.0 (lanl/friendlyNets): Reactions with no subsystem (part 1 of 2)
Organism: Massilioclostridium coli
198 reactions and 163 genes.

reaction | equation | compartment | EC | gene rule | PMID
rxn13783_c0: DNA replication | -> DNA replication | cytosol | - | WP_270739611.1 or WP_270739446.1 or (WP_270739350.1 and WP_069987792.1 and (WP_270739796.1 or WP_069986729.1) and WP_186996018.1 and (WP_002605635.1 or WP_006859737.1 or WP_270739202.1) and WP_235843901.1 and WP_069987778.1 and WP_069987122.1 and WP_270739613.1 and WP_270739132.1 and WP_069987774.1 and WP_069988378.1 and WP_069987790.1 and WP_186996577.1 and WP_270739495.1 and WP_270739113.1) | -
bio1: biomass | 0.00719528 Siroheme + 0.00719528 Mn2+ + 0.0251172 Phosphatidylglycerol dioctadecanoyl + 0.00719528 Sulfate + 0.00309563 Stearoyllipoteichoic acid (n=24), linked, glucose substituted + 0.0251172 phosphatidylethanolamine dioctadecanoyl + 0.00719528 Heme + 0.0251172 Stearoylcardiolipin (B. subtilis) + 0.00309563 tcam + 0.00719528 Ca2+ + 0.00719528 Zn2+ + 0.00309563 Stearoyllipoteichoic acid (n=24), linked, D-alanine substituted + 0.00719528 Cl- + 0.00719528 2-Demethylmenaquinone 8 + 0.0116907 dGTP + 0.00719528 S-Adenosyl-L-methionine + 0.409331 Glycine + 0.176189 L-Phenylalanine + RNA transcription + Protein biosynthesis + 0.161028 L-Proline + 0.00719528 Calomide + 0.00719528 Tetrahydrofolate + 0.00719528 FAD + 0.0544956 L-Tryptophan + 0.0151845 TTP + 0.0424026 GTP + 0.00309563 glycerol teichoic acid (n=45), linked, unsubstituted + 0.11104 L-Tyrosine + 0.186842 L-Threonine + 0.00309563 Stearoyllipoteichoic acid (n=24), linked, unsubstituted + 0.267561 L-Alanine + 0.0261242 CTP + 0.261005 L-Glutamine + 41.2914 ATP + 0.00719528 NADP + 0.056954 L-Cysteine + 0.00719528 Fe2+ + 0.00719528 BIOT + 0.193398 L-Arginine + 0.00719528 Putrescine + 0.34746 L-Leucine + 0.00719528 UDP-N-acetylglucosamine + 0.00719528 CoA + 0.00719528 ACP + 0.00719528 Spermidine + 0.00309563 Stearoyllipoteichoic acid (n=24), linked, N-acetyl-D-glucosamine + 0.148326 L-Aspartate + 0.00719528 TPP + 0.00309563 glycerol teichoic acid (n=45), linked, D-ala substituted + 0.00719528 Mg + 0.00309563 Bactoprenyl diphosphate + 0.00719528 NAD + DNA replication + 0.261005 L-Glutamate + 0.00309563 Peptidoglycan polymer (n subunits) + 0.0151845 dATP + 0.00719528 FMN + 0.00719528 K+ + 0.216753 L-Serine + 0.00719528 GSH + 0.00719528 Menaquinone 8 + 0.307716 L-Valine + 0.148326 L-Asparagine + 41.257 H+ + 0.0819482 L-Histidine + 0.113498 L-Methionine + 0.0116907 dCTP + 0.00719528 Riboflavin + 0.270429 L-Isoleucine + 0.0282247 UTP + 0.00719528 5-Methyltetrahydrofolate + 0.00719528 fe3 + 0.323695 L-Lysine + 0.00719528 10-Formyltetrahydrofolate + 0.00309563 glycerol teichoic acid (n=45), linked, glucose substituted + 0.00719528 Ubiquinone-8 + 0.00719528 Co2+ + 0.00719528 Cu2+ + 0.00719528 Pyridoxal phosphate -> 0.00719528 apo-ACP + 0.00719528 Dimethylbenzimidazole + Biomass + 0.00719528 Cobinamide + 41.2498 Phosphate + 41.257 ADP + 0.0123825 Peptidoglycan polymer (n-1 subunits) + 45.354 H2O + 0.184897 PPi | cytosol | - | - | -
rxn10195_c0: Teichoic acid (glucose substituted) export | Prenol-45n teichoic acid-glucose substituted + Peptidoglycan polymer (n-1 subunits) <-> glycerol teichoic acid (n=45), linked, glucose substituted + H+ + Undecaprenylphosphate | cytosol | 3.6.3.40 | WP_069987149.1 | -
rxn10194_c0: Teichoic acid (unsubstituted) export | Prenol-45n teichoic acid + Peptidoglycan polymer (n-1 subunits) <-> glycerol teichoic acid (n=45), linked, unsubstituted + H+ + Undecaprenylphosphate | cytosol | 3.6.3.40 | WP_069987149.1 | -
rxn10196_c0: Teichoic acid (D-alanine substituted) export | Prenol-45n teichoic acid-alanine substituted + Peptidoglycan polymer (n-1 subunits) <-> glycerol teichoic acid (n=45), linked, D-ala substituted + H+ + Undecaprenylphosphate | cytosol | 3.6.3.40 | WP_069987149.1 | -
rxn10199_c0: Peptidoglycan subunit synthesis | Undecaprenyl-diphospho-N-acetylmuramoyl--N-acetylglucosamine-L-ala-D-glu-meso-2-6-diaminopimeloyl-D-ala-D-ala + Peptidoglycan polymer (n-1 subunits) <-> Bactoprenyl diphosphate + Peptidoglycan polymer (n subunits) | cytosol | - | WP_069987250.1 or WP_270739164.1 | -
rxn12637_c0: aminopeptidase | H2O + gly-asp-L <-> Glycine + L-Aspartate | cytosol | 3.4.13.18 | WP_069987425.1 or WP_069986815.1 or WP_270739354.1 | -
rxn12846_c0: Gly-Phe aminopeptidase | Gly-Phe + H2O <-> L-Phenylalanine + Glycine | cytosol | 3.4.11.2 | WP_069987425.1 or WP_069986815.1 or WP_270739354.1 | -
rxn12641_c0: aminopeptidase | L-alanylglycine + H2O <-> L-Alanine + Glycine | cytosol | 3.4.13.18 | WP_069987425.1 or WP_069986815.1 or WP_270739354.1 | -
rxn12847_c0: Gly-Try aminopeptidase | Gly-Tyr + H2O <-> L-Tyrosine + Glycine | cytosol | 3.4.11.2 | WP_069987425.1 or WP_069986815.1 or WP_270739354.1 | -
rxn12646_c0: aminopeptidase | Gly-Gln + H2O <-> Glycine + L-Glutamine | cytosol | 3.4.13.18 | WP_069987425.1 or WP_069986815.1 or WP_270739354.1 | -
rxn12844_c0: Gly-Cys aminopeptidase | Gly-Cys + H2O <-> Glycine + L-Cysteine | cytosol | 3.4.11.2 | WP_069987425.1 or WP_069986815.1 or WP_270739354.1 | -
rxn12634_c0: methionyl aminopeptidase | gly-glu-L + H2O <-> L-Glutamate + Glycine | cytosol | - | WP_069987425.1 or WP_069986815.1 or WP_270739354.1 | -
rxn01210_c0: 10-Formyltetrahydrofolate:L-glutamate ligase (ADP-forming) | 10-Formyltetrahydrofolate + ATP + L-Glutamate -> Phosphate + 10-Formyl-THF-L-glutamate + ADP + H+ | cytosol | 6.3.2.12, 6.3.2.17 | WP_270739885.1 and WP_270739885.1 | -
rxn12640_c0: methionyl aminopeptidase | ala-L-glu-L + H2O <-> L-Glutamate + L-Alanine | cytosol | - | WP_069987425.1 or WP_069986815.1 or WP_270739354.1 | -
rxn12644_c0: methionyl aminopeptidase | ala-L-Thr-L + H2O <-> L-Threonine + L-Alanine | cytosol | - | WP_069987425.1 or WP_069986815.1 or WP_270739354.1 | -
rxn12639_c0: aminopeptidase | Ala-Gln + H2O <-> L-Alanine + L-Glutamine | cytosol | 3.4.13.18 | WP_069987425.1 or WP_069986815.1 or WP_270739354.1 | -
rxn12633_c0: aminopeptidase | ala-L-asp-L + H2O <-> L-Alanine + L-Aspartate | cytosol | 3.4.13.18 | WP_069987425.1 or WP_069986815.1 or WP_270739354.1 | -
rxn12642_c0: aminopeptidase | Ala-His + H2O <-> L-Alanine + L-Histidine | cytosol | 3.4.13.18 | WP_069987425.1 or WP_069986815.1 or WP_270739354.1 | -
rxn12636_c0: methionyl aminopeptidase | met-L-ala-L + H2O + H+ <-> L-Alanine + L-Methionine | cytosol | - | WP_069987425.1 or WP_069986815.1 or WP_270739354.1 | -
rxn12635_c0: aminopeptidase | Gly-Met + H2O <-> Glycine + L-Methionine | cytosol | 3.4.13.18 | WP_069987425.1 or WP_069986815.1 or WP_270739354.1 | -
rxn12845_c0: Gly-Leu aminopeptidase | Gly-Leu + H2O <-> Glycine + L-Leucine | cytosol | 3.4.11.2 | WP_069987425.1 or WP_069986815.1 or WP_270739354.1 | -
rxn12645_c0: methionyl aminopeptidase | gly-asn-L + H2O <-> Glycine + L-Asparagine | cytosol | - | WP_069987425.1 or WP_069986815.1 or WP_270739354.1 | -
rxn08807_c0: Lysophospholipase L1 (2-acylglycerophosphoethanolamine, n-C16:1) (periplasm) | 1-Acyl-sn-glycero-3-phosphoethanolamine hexadec-9-enoyl + H2O <-> Glycerophosphoethanolamine + hexadecenoate + H+ | cytosol | 3.1.1.5 | WP_270739646.1 | -
rxn08838_c0: Lysophospholipase L2 (2-acylglycerophosphoethanolamine, n-C12:0) | 2-Acyl-sn-glycero-3-phosphoethanolamine dodecanoyl + H2O <-> H+ + Glycerophosphoethanolamine + ddca | cytosol | 3.1.1.5 | WP_270739646.1 | -
rxn08809_c0: Lysophospholipase L1 (2-acylglycerophosphoethanolamine, n-C18:1) (periplasm) | L-2-Lysophosphatidylethanolamine + H2O <-> H+ + Glycerophosphoethanolamine + octadecenoate | cytosol | 3.1.1.5 | WP_270739646.1 | -
rxn08841_c0: Lysophospholipase L2 (2-acylglycerophosphoethanolamine, n-C16:0) | 2-Acyl-sn-glycero-3-phosphoethanolamine (n-C16:0) + H2O <-> Palmitate + H+ + Glycerophosphoethanolamine | cytosol | 3.1.1.5 | WP_270739646.1 | -
rxn08799_c0: Lysophospholipase L1 (2-acylglycerophosphotidate, n-C16:0) (periplasm) | 1-hexadecanoyl-sn-glycerol 3-phosphate + H2O <-> 2 H+ + Glycerol-3-phosphate + Palmitate | cytosol | 3.1.1.5 | WP_270739646.1 | -
rxn10262_c0: isopentadecanoyl-CDPdiacylglycerol:sn-glycerol-3-phosphate 3-phosphatidyltransferase | Glycerol-3-phosphate + CDP-1,2-diisopentadecanoylglycerol <-> Diisopentadecanoylphosphatidylglycerophosphate + CMP | cytosol | 2.7.8.5 | WP_069986890.1 | -
rxn08817_c0: Lysophospholipase L2 (2-acylglycerophosphotidate, n-C12:0) | 2-dodecanoyl-sn-glycerol 3-phosphate + H2O <-> ddca + 2 H+ + Glycerol-3-phosphate | cytosol | 3.1.1.5 | WP_270739646.1 | -
rxn08796_c0: Lysophospholipase L1 (2-acylglycerophosphotidate, n-C12:0) (periplasm) | 1-dodecanoyl-sn-glycerol 3-phosphate + H2O <-> H+ + Glycerol-3-phosphate + ddca | cytosol | 3.1.1.5 | WP_270739646.1 | -
rxn08823_c0: Lysophospholipase L2 (2-acylglycerophosphotidate, n-C18:1) | 2-octadec-11-enoyl-sn-glycerol 3-phosphate + H2O <-> octadecenoate + 2 H+ + Glycerol-3-phosphate | cytosol | 3.1.1.5 | WP_270739646.1 | -
rxn08802_c0: Lysophospholipase L1 (2-acylglycerophosphotidate, n-C18:1) (periplasm) | 1-octadec-11-enoyl-sn-glycerol 3-phosphate + H2O <-> 2 H+ + Glycerol-3-phosphate + octadecenoate | cytosol | 3.1.1.5 | WP_270739646.1 | -
rxn10263_c0: anteisopentadecanoyl-CDPdiacylglycerol:sn-glycerol-3-phosphate 3-phosphatidyltransferase | CDP-1,2-dianteisopentadecanoylglycerol + Glycerol-3-phosphate <-> Dianteisopentadecanoylphosphatidylglycerophosphate + CMP | cytosol | 2.7.8.5 | WP_069986890.1 | -
rxn09111_c0: Phosphatidylglycerol synthase (n-C16:0) | CDP-1,2-dihexadecanoylglycerol + Glycerol-3-phosphate <-> Phosphatidylglycerophosphate dihexadecanoyl + CMP | cytosol | 2.7.8.5 | WP_069986890.1 | -
rxn09114_c0: Phosphatidylglycerol synthase (n-C18:1) | CDP-1,2-dioctadec-11-enoylglycerol + Glycerol-3-phosphate <-> Phosphatidylglycerophosphate dioctadec-11-enoyl + CMP | cytosol | 2.7.8.5 | WP_069986890.1 | -
rxn08822_c0: Lysophospholipase L2 (2-acylglycerophosphotidate, n-C18:0) | 2-octadecanoyl-sn-glycerol 3-phosphate + H2O <-> ocdca + 2 H+ + Glycerol-3-phosphate | cytosol | 3.1.1.5 | WP_270739646.1 | -
rxn08801_c0: Lysophospholipase L1 (2-acylglycerophosphotidate, n-C18:0) (periplasm) | 1-octadecanoyl-sn-glycerol 3-phosphate + H2O <-> H+ + Glycerol-3-phosphate + ocdca | cytosol | 3.1.1.5 | WP_270739646.1 | -
rxn10264_c0: isohexadecanoyl-CDPdiacylglycerol:sn-glycerol-3-phosphate 3-phosphatidyltransferase | Glycerol-3-phosphate + CDP-1,2-diisohexadecanoylglycerol <-> Diisohexadecanoylphosphatidylglycerophosphate + CMP | cytosol | 2.7.8.5 | WP_069986890.1 | -
rxn08821_c0: Lysophospholipase L2 (2-acylglycerophosphotidate, n-C16:1) | 2-hexadec-9-enoyl-sn-glycerol 3-phosphate + H2O <-> 2 H+ + Glycerol-3-phosphate + hexadecenoate | cytosol | 3.1.1.5 | WP_270739646.1 | -
rxn08546_c0: glycerol-3-phosphate acyltransferase (C12:0) | Glycerol-3-phosphate + Dodecanoyl-ACP -> ACP + 1-dodecanoyl-sn-glycerol 3-phosphate | cytosol | 2.3.1.15 | WP_069987969.1 | -
rxn08017_c0: acyl-[acyl-carrier-protein] synthetase  (n-C16:1) | ATP + ACP + hexadecenoate -> Hexadecenoyl-ACP + PPi + AMP + 2 H+ | cytosol | 6.2.1.20 | WP_069987969.1 | -
rxn08020_c0: laurate-[acyl-carrier-protein] ligase | ATP + ddca + ACP -> PPi + AMP + H+ + Dodecanoyl-ACP | cytosol | 6.2.1.20 | WP_069987969.1 | -
rxn08015_c0: acyl-[acyl-carrier-protein] synthetase  (n-C14:1) | ATP + ACP + tetradecenoate -> PPi + AMP + 2 H+ + Tetradecenoyl-ACP | cytosol | 6.2.1.20 | WP_069987969.1 | -
rxn08548_c0: glycerol-3-phosphate acyltransferase (C14:1) | Tetradecenoyl-ACP + 2 H+ + Glycerol-3-phosphate -> ACP + 1-tetradec-7-enoyl-sn-glycerol 3-phosphate | cytosol | 2.3.1.15 | WP_069987969.1 | -
rxn08798_c0: Lysophospholipase L1 (2-acylglycerophosphotidate, n-C14:1) (periplasm) | 1-tetradec-7-enoyl-sn-glycerol 3-phosphate + H2O -> tetradecenoate + 2 H+ + Glycerol-3-phosphate | cytosol | 3.1.1.5 | WP_270739646.1 | -
rxn09113_c0: Phosphatidylglycerol synthase (n-C18:0) | Glycerol-3-phosphate + CDP-1,2-dioctadecanoylglycerol <-> Phosphatidylglycerophosphate dioctadecanoyl + CMP | cytosol | 2.7.8.5 | WP_069986890.1 | -
rxn09106_c0: phosphatidylglycerol phosphate phosphatase (n-C18:0) | H2O + Phosphatidylglycerophosphate dioctadecanoyl -> Phosphate + H+ + Phosphatidylglycerol dioctadecanoyl | cytosol | 3.1.3.27 | - | -
rxn10336_c0: stearoyl-cardiolipin synthase | 2 Phosphatidylglycerol dioctadecanoyl -> Glycerol + Stearoylcardiolipin (B. subtilis) | cytosol | - | - | -
rxn08820_c0: Lysophospholipase L2 (2-acylglycerophosphotidate, n-C16:0) | 2-hexadecanoyl-sn-glycerol 3-phosphate + H2O <-> 2 H+ + Glycerol-3-phosphate + Palmitate | cytosol | 3.1.1.5 | WP_270739646.1 | -
rxn09110_c0: Phosphatidylglycerol synthase (n-C14:1) | Glycerol-3-phosphate + CDP-1,2-ditetradec-7-enoylglycerol <-> Phosphatidylglycerophosphate ditetradec-7-enoyl + CMP | cytosol | 2.7.8.5 | WP_069986890.1 | -
rxn08818_c0: Lysophospholipase L2 (2-acylglycerophosphotidate, n-C14:0) | 2-tetradecanoyl-sn-glycerol 3-phosphate + H2O <-> 2 H+ + Glycerol-3-phosphate + Myristic acid | cytosol | 3.1.1.5 | WP_270739646.1 | -
rxn10260_c0: anteisoheptadecanoyl-CDPdiacylglycerol:sn-glycerol-3-phosphate 3-phosphatidyltransferase | Glycerol-3-phosphate + CDP-1,2-dianteisoheptadecanoylglycerol <-> Dianteisoheptadecanoylphosphatidylglycerophosphate + CMP | cytosol | 2.7.8.5 | WP_069986890.1 | -
rxn09109_c0: Phosphatidylglycerol synthase (n-C14:0) | CDP-1,2-ditetradecanoylglycerol + Glycerol-3-phosphate <-> Phosphatidylglycerophosphate ditetradecanoyl + CMP | cytosol | 2.7.8.5 | WP_069986890.1 | -
rxn10259_c0: isoheptadecanoyl-CDPdiacylglycerol:sn-glycerol-3-phosphate 3-phosphatidyltransferase | CDP-1,2-diisoheptadecanoylglycerol + Glycerol-3-phosphate <-> Diisoheptadecanoylphosphatidylglycerophosphate + CMP | cytosol | 2.7.8.5 | WP_069986890.1 | -
rxn08549_c0: glycerol-3-phosphate acyltransferase (C16:0) | Palmitoyl-ACP + 2 H+ + Glycerol-3-phosphate -> ACP + 1-hexadecanoyl-sn-glycerol 3-phosphate | cytosol | 2.3.1.15 | WP_069987969.1 | -
rxn08800_c0: Lysophospholipase L1 (2-acylglycerophosphotidate, n-C16:1) (periplasm) | 1-hexadec-9-enoyl-sn-glycerol 3-phosphate + H2O <-> 2 H+ + Glycerol-3-phosphate + hexadecenoate | cytosol | 3.1.1.5 | WP_270739646.1 | -
rxn10261_c0: isotetradecanoyl-CDPdiacylglycerol:sn-glycerol-3-phosphate 3-phosphatidyltransferase | Glycerol-3-phosphate + CDP-1,2-diisotetradecanoylglycerol <-> Diisotetradecanoylphosphatidylglycerophosphate + CMP | cytosol | 2.7.8.5 | WP_069986890.1 | -
rxn08797_c0: Lysophospholipase L1 (2-acylglycerophosphotidate, n-C14:0) (periplasm) | H2O + 1-tetradecanoyl-sn-glycerol 3-phosphate <-> H+ + Glycerol-3-phosphate + Myristic acid | cytosol | 3.1.1.5 | WP_270739646.1 | -
rxn09108_c0: Phosphatidylglycerol synthase (n-C12:0) | Glycerol-3-phosphate + CDP-1,2-didodecanoylglycerol <-> Phosphatidylglycerophosphate didodecanoyl + CMP | cytosol | 2.7.8.5 | WP_069986890.1 | -
rxn09112_c0: Phosphatidylglycerol synthase (n-C16:1) | Glycerol-3-phosphate + CDP-1,2-dihexadec-9-enoylglycerol <-> Phosphatidylglycerophosphate dihexadec-9-enoyl + CMP | cytosol | 2.7.8.5 | WP_069986890.1 | -
rxn08839_c0: Lysophospholipase L2 (2-acylglycerophosphoethanolamine, n-C14:0) | 2-Acyl-sn-glycero-3-phosphoethanolamine tetradecanoyl + H2O <-> Myristic acid + H+ + Glycerophosphoethanolamine | cytosol | 3.1.1.5 | WP_270739646.1 | -
rxn08844_c0: Lysophospholipase L2 (2-acylglycerophosphoethanolamine, n-C18:1) | 2-Acyl-sn-glycero-3-phosphoethanolamine octadec-11-enoyl + H2O <-> H+ + Glycerophosphoethanolamine + octadecenoate | cytosol | 3.1.1.5 | WP_270739646.1 | -
rxn08843_c0: Lysophospholipase L2 (2-acylglycerophosphoethanolamine, n-C18:0) | 2-Acyl-sn-glycero-3-phosphoethanolamine (n-C18:0) + H2O <-> H+ + Glycerophosphoethanolamine + ocdca | cytosol | 3.1.1.5 | WP_270739646.1 | -
rxn08804_c0: Lysophospholipase L1 (2-acylglycerophosphoethanolamine, n-C14:0) (periplasm) | 1-Acyl-sn-glycero-3-phosphoethanolamine tetradecanoyl + H2O <-> H+ + Glycerophosphoethanolamine + Myristic acid | cytosol | 3.1.1.5 | WP_270739646.1 | -
rxn08803_c0: Lysophospholipase L1 (2-acylglycerophosphoethanolamine, n-C12:0) (periplasm) | 1-Acyl-sn-glycero-3-phosphoethanolamine dodecanoyl + H2O <-> H+ + Glycerophosphoethanolamine + ddca | cytosol | 3.1.1.5 | WP_270739646.1 | -
rxn08806_c0: Lysophospholipase L1 (2-acylglycerophosphoethanolamine, n-C16:0) (periplasm) | 1-Acyl-sn-glycero-3-phosphoethanolamine hexadecanoyl + H2O <-> H+ + Palmitate + Glycerophosphoethanolamine | cytosol | 3.1.1.5 | WP_270739646.1 | -
rxn08813_c0: Lysophospholipase L1 (2-acylglycerophosphoglycerol, n-C16:0) (periplasm) | 1-Acyl-sn-glycero-3-phosphoglycerol hexadecanoyl + H2O <-> H+ + Palmitate + Glycerophosphoglycerol | cytosol | 3.1.1.5 | WP_270739646.1 | -
rxn08848_c0: Lysophospholipase L2 (2-acylglycerophosphoglycerol, n-C16:0) | 2-Acyl-sn-glycero-3-phosphoglycerol hexadecanoyl + H2O <-> H+ + Palmitate + Glycerophosphoglycerol | cytosol | 3.1.1.5 | WP_270739646.1 | -
rxn08814_c0: Lysophospholipase L1 (2-acylglycerophosphoglycerol, n-C16:1) (periplasm) | 1-Acyl-sn-glycero-3-phosphoglycerol hexadec-9-enoyl + H2O <-> Glycerophosphoglycerol + H+ + hexadecenoate | cytosol | 3.1.1.5 | WP_270739646.1 | -
rxn08845_c0: Lysophospholipase L2 (2-acylglycerophosphoglycerol, n-C12:0) | 2-Acyl-sn-glycero-3-phosphoglycerol dodecanoyl + H2O <-> H+ + ddca + Glycerophosphoglycerol | cytosol | 3.1.1.5 | WP_270739646.1 | -
rxn08810_c0: Lysophospholipase L1 (2-acylglycerophosphoglycerol, n-C12:0) (periplasm) | 1-Acyl-sn-glycero-3-phosphoglycerol dodecanoyl + H2O <-> H+ + ddca + Glycerophosphoglycerol | cytosol | 3.1.1.5 | WP_270739646.1 | -
rxn08815_c0: Lysophospholipase L1 (2-acylglycerophosphoglycerol, n-C18:0) (periplasm) | 1-Acyl-sn-glycero-3-phosphoglycerol octadecanoyl + H2O <-> H+ + ocdca + Glycerophosphoglycerol | cytosol | 3.1.1.5 | WP_270739646.1 | -
rxn08850_c0: Lysophospholipase L2 (2-acylglycerophosphoglycerol, n-C18:0) | 2-Acyl-sn-glycero-3-phosphoglycerol octadecanoyl + H2O <-> H+ + ocdca + Glycerophosphoglycerol | cytosol | 3.1.1.5 | WP_270739646.1 | -
rxn08812_c0: Lysophospholipase L1 (2-acylglycerophosphoglycerol, n-C14:1) (periplasm) | 1-Acyl-sn-glycero-3-phosphoglycerol tetradec-7-enoyl + H2O <-> H+ + Glycerophosphoglycerol + tetradecenoate | cytosol | 3.1.1.5 | WP_270739646.1 | -
rxn08846_c0: Lysophospholipase L2 (2-acylglycerophosphoglycerol, n-C14:0) | 2-Acyl-sn-glycero-3-phosphoglycerol tetradecanoyl + H2O <-> H+ + Glycerophosphoglycerol + Myristic acid | cytosol | 3.1.1.5 | WP_270739646.1 | -
rxn08851_c0: Lysophospholipase L2 (2-acylglycerophosphoglycerol, n-C18:1) | 2-Acyl-sn-glycero-3-phosphoglycerol octadec-11-enoyl + H2O <-> H+ + Glycerophosphoglycerol + octadecenoate | cytosol | 3.1.1.5 | WP_270739646.1 | -
rxn08811_c0: Lysophospholipase L1 (2-acylglycerophosphoglycerol, n-C14:0) (periplasm) | 1-Acyl-sn-glycero-3-phosphoglycerol tetradecanoyl + H2O <-> H+ + Glycerophosphoglycerol + Myristic acid | cytosol | 3.1.1.5 | WP_270739646.1 | -
rxn08816_c0: Lysophospholipase L1 (2-acylglycerophosphoglycerol, n-C18:1) (periplasm) | 1-Acyl-sn-glycero-3-phosphoglycerol octadec-11-enoyl + H2O <-> H+ + Glycerophosphoglycerol + octadecenoate | cytosol | 3.1.1.5 | WP_270739646.1 | -
rxn08849_c0: Lysophospholipase L2 (2-acylglycerophosphoglycerol, n-C16:1) | 2-Acyl-sn-glycero-3-phosphoglycerol hexadec-9-enoyl + H2O <-> H+ + Glycerophosphoglycerol + hexadecenoate | cytosol | 3.1.1.5 | WP_270739646.1 | -
rxn08842_c0: Lysophospholipase L2 (2-acylglycerophosphoethanolamine, n-C16:1) | 2-Acyl-sn-glycero-3-phosphoethanolamine hexadec-9-enoyl + H2O <-> H+ + Glycerophosphoethanolamine + hexadecenoate | cytosol | 3.1.1.5 | WP_270739646.1 | -
rxn08805_c0: Lysophospholipase L1 (2-acylglycerophosphoethanolamine, n-C14:1) (periplasm) | 1-Acyl-sn-glycero-3-phosphoethanolamine tetradec-7-enoyl + H2O <-> H+ + Glycerophosphoethanolamine + tetradecenoate | cytosol | 3.1.1.5 | WP_270739646.1 | -
rxn08084_c0: 1-tetradecanoyl-sn-glycerol 3-phosphate O-acyltransferase (n-C14:0) | Myristoyl-ACP + 1-tetradecanoyl-sn-glycerol 3-phosphate + H+ -> ACP + 1,2-ditetradecanoyl-sn-glycerol 3-phosphate | cytosol | 2.3.1.51 | WP_069988248.1 | -
rxn08307_c0: CDP-diacylglycerol synthetase (n-C14:0) | CTP + 1,2-ditetradecanoyl-sn-glycerol 3-phosphate -> PPi + H+ + CDP-1,2-ditetradecanoylglycerol | cytosol | 2.7.7.41 | WP_270739444.1 | -
rxn05377_c0: 12-methyl-3-hydroxy-tetra-decanoyl-ACP hydro-lyase | 12-methyl-3-hydroxy-tetra-decanoyl-ACP <-> 12-methyl-trans-tetra-dec-2-enoyl-ACP + H2O | cytosol | 4.2.1.0 | WP_069987962.1 | -
rxn00816_c0: Lactose galactohydrolase | LACT + H2O <-> D-Glucose + Galactose | cytosol | 3.2.1.108, 3.2.1.23 | WP_270739508.1 | -
rxn08129_c0: Amylomaltase (maltohexaose) | Maltose + Maltohexaose <-> Maltoheptaose + D-Glucose | cytosol | 2.4.1.25 | WP_270738910.1 | -
rxn08296_c0: diacylglycerol kinase (n-C14:1) | 1,2-Diacyl-sn-glycerol ditetradec-7-enoyl + ATP -> 1,2-ditetradec-7-enoyl-sn-glycerol 3-phosphate + ADP | cytosol | 2.7.1.107 | WP_270739214.1 | -
rxn08308_c0: CDP-diacylglycerol synthetase (n-C14:1) | CTP + 1,2-ditetradec-7-enoyl-sn-glycerol 3-phosphate -> CDP-1,2-ditetradec-7-enoylglycerol + PPi + H+ | cytosol | 2.7.7.41 | WP_270739444.1 | -
rxn10254_c0: anteisoheptadecanoyl-Diacylglycerol kinase | 1,2-Dianteisoheptadecanoyl-sn-glycerol + ATP <-> 1,2-dianteisoheptadecanoyl-sn-glycerol 3-phosphate + ADP | cytosol | 2.7.1.107 | WP_270739214.1 | -
rxn10221_c0: anteisoheptadecanoyl-phosphatidate cytidylyltransferase | CTP + 1,2-dianteisoheptadecanoyl-sn-glycerol 3-phosphate -> CDP-1,2-dianteisoheptadecanoylglycerol + PPi + H+ | cytosol | 2.7.7.41 | WP_270739444.1 | -
rxn05733_c0: O3-acetyl-L-serine:thiosulfate 2-amino-2-carboxyethyltransferase (reducing, L-cysteine-forming) | H2S2O3 + O-Acetyl-L-serine + trdrd -> Acetate + Sulfite + H+ + L-Cysteine + trdox | cytosol | 2.5.1.47, 2.5.1.49 | WP_270739565.1 or WP_069987358.1 or WP_270739975.1 | -
rxn05390_c0: 7-methyl-3-hydroxy-octanoyl-ACP hydro-lyase | 7-methyl-3-hydroxy-octanoyl-ACP <-> 7-methyl-trans-oct-2-enoyl-ACP + H2O | cytosol | 4.2.1.0 | WP_069987962.1 | -
rxn10060_c0: NAD kinase (dTTP) | TTP + NAD -> dTDP + NADP + H+ | cytosol | 2.7.1.23 | WP_069988992.1 | -
rxn10307_c0: palmitoyl-lipoteichoic acid synthesis (n=24), linked, N-acetylglucosamine substituted | Palmitoyllipoteichoic acid (n=24), linked, unsubstituted + 24 UDP-N-acetylglucosamine <-> Palmitoyllipoteichoic acid (n=24), linked, N-acetyl-D-glucosamine + 24 UDP | cytosol | 2.7.8.- | WP_270739360.1 | -
rxn12638_c0: methionyl aminopeptidase | gly-pro-L + H2O -> Glycine + L-Proline | cytosol | - | WP_069987425.1 or WP_069986815.1 or WP_270739354.1 | -